Cardiolipin Biosynthesis CL(14:0/20:4(5Z,8Z,11Z,14Z)/20:5(5Z,8Z,11Z,14Z,17Z)/22:6(4Z,7Z,10Z,13Z,16Z,19Z)) (SMP0202201)

Organism: Homo sapiens
Category: Metabolic

Summary
Cardiolipin (CL) is an important component of the inner mitochondrial membrane where it constitutes about 20% of the total lipid composition. It is essential for the optimal function of numerous enzymes that are involved in mitochondrial energy metabolism (Wikipedia). Cardiolipin biosynthesis occurs mainly in the mitochondria, but there also exists an alternative synthesis route for CDP-diacylglycerol that takes place in the endoplasmic reticulum. This second route may supplement this pathway. All membrane-localized enzymes are coloured dark green in the image. First, dihydroxyacetone phosphate (or glycerone phosphate) from glycolysis is used by the cytosolic enzyme glycerol-3-phosphate dehydrogenase [NAD(+)] to synthesize sn-glycerol 3-phosphate. Second, the mitochondrial outer membrane enzyme glycerol-3-phosphate acyltransferase esterifies an acyl-group to the sn-1 position of sn-glycerol 3-phosphate to form 1-acyl-sn-glycerol 3-phosphate (lysophosphatidic acid or LPA). Third, the enzyme 1-acyl-sn-glycerol-3-phosphate acyltransferase converts LPA into phosphatidic acid (PA or 1,2-diacyl-sn-glycerol 3-phosphate) by esterifying an acyl-group to the sn-2 position of the glycerol backbone. PA is then transferred to the inner mitochondrial membrane to continue cardiolipin synthesis. Fourth, magnesium-dependent phosphatidate cytidylyltransferase catalyzes the conversion of PA into CDP-diacylglycerol. Fifth, CDP-diacylglycerol--glycerol-3-phosphate 3-phosphatidyltransferase synthesizes phosphatidylglycerophosphate (PGP). Sixth, phosphatidylglycerophosphatase and protein-tyrosine phosphatase dephosphorylates PGP to form phosphatidylglycerol (PG). Last, cardiolipin synthase catalyzes the synthesis of cardiolipin by transferring a phosphatidyl group from a second CDP-diacylglycerol to PG. It requires a divalent metal cation cofactor.

Reactions among these elements
1. Dihydroxyacetone phosphate + NADH => Glycerol 3-phosphate + NAD; enzyme: Glycerol-3-phosphate dehydrogenase [NAD(+)], cytoplasmic (GPD1)
2. CDP-DG(14:0/20:4(5Z,8Z,11Z,14Z)) + Glycerol 3-phosphate => PGP(14:0/20:4(5Z,8Z,11Z,14Z)) + Cytidine monophosphate; enzyme: CDP-diacylglycerol--glycerol-3-phosphate 3-phosphatidyltransferase, mitochondrial
3. Tetradecanoyl-CoA  + Glycerol 3-phosphate => Coenzyme A + LysoPA(14:0/0:0); enzyme: Glycerol-3-phosphate acyltransferase (GPAM), glycerol-3-phosphate acyltransferase
4. LysoPA(14:0/0:0) + Arachidonyl-CoA => Coenzyme A + PA(14:0/20:4(5Z,8Z,11Z,14Z)); enzyme: 1-Acyl-sn-glycerol-3-phosphate acyltransferase epsilon

Proteins
Glycerol-3-phosphate dehydrogenase [NAD(+)], cytoplasmic (GPD1, P21695); 1-Acyl-sn-glycerol-3-phosphate acyltransferase epsilon (AGPAT5, Q9NUQ2); Phosphatidate cytidylyltransferase 2 (CDS2, O95674); CDP-diacylglycerol--glycerol-3-phosphate 3-phosphatidyltransferase, mitochondrial (PGS1, Q32NB8); Phosphatidylglycerophosphatase and protein-tyrosine phosphatase 1 (PTPMT1, Q8WUK0); Cardiolipin synthase (CRLS1, Q9UJA2); Glycerol-3-phosphate acyltransferase

Genes in the diagram
GPAM

Metabolites
Arachidonyl-CoA; CDP-DG(14:0/20:4(5Z,8Z,11Z,14Z)); Coenzyme A; Cytidine monophosphate; Cytidine triphosphate; Dihydroxyacetone phosphate; Glycerol 3-phosphate; Hydrogen Ion; LysoPA(14:0/0:0); NAD; NADH; PA(14:0/20:4(5Z,8Z,11Z,14Z)); PG(16:0/16:0); PGP(14:0/20:4(5Z,8Z,11Z,14Z)); Phosphate; Pyrophosphate; Tetradecanoyl-CoA ; Water

References
PMID 16678169, PMID 21173190, PMID 22409430, PMID 16460752, PMID 24549054, PMID 7772607, PMID 14702039, PMID 17974005